Cardiolipin Biosynthesis CL(13:0/a-13:0/16:0/16:0) (PW272244)

Organism: Mus musculus
Category: Metabolic
Propagated by homology from PW197753

Description:
Cardiolipin (CL) is an important component of the inner mitochondrial membrane where it constitutes about 20% of the total lipid composition. It is essential for the optimal function of numerous enzymes that are involved in mitochondrial energy metabolism (Wikipedia). Cardiolipin biosynthesis occurs mainly in the mitochondria, but there also exists an alternative synthesis route for CDP-diacylglycerol that takes place in the endoplasmic reticulum. This second route may supplement this pathway. All membrane-localized enzymes are coloured dark green in the image. First, dihydroxyacetone phosphate (or glycerone phosphate) from glycolysis is used by the cytosolic enzyme glycerol-3-phosphate dehydrogenase [NAD(+)] to synthesize sn-glycerol 3-phosphate. Second, the mitochondrial outer membrane enzyme glycerol-3-phosphate acyltransferase esterifies an acyl-group to the sn-1 position of sn-glycerol 3-phosphate to form 1-acyl-sn-glycerol 3-phosphate (lysophosphatidic acid or LPA). Third, the enzyme 1-acyl-sn-glycerol-3-phosphate acyltransferase converts LPA into phosphatidic acid (PA or 1,2-diacyl-sn-glycerol 3-phosphate) by esterifying an acyl-group to the sn-2 position of the glycerol backbone. PA is then transferred to the inner mitochondrial membrane to continue cardiolipin synthesis. Fourth, magnesium-dependent phosphatidate cytidylyltransferase catalyzes the conversion of PA into CDP-diacylglycerol. Fifth, CDP-diacylglycerol--glycerol-3-phosphate 3-phosphatidyltransferase synthesizes phosphatidylglycerophosphate (PGP). Sixth, phosphatidylglycerophosphatase and protein-tyrosine phosphatase dephosphorylates PGP to form phosphatidylglycerol (PG). Last, cardiolipin synthase catalyzes the synthesis of cardiolipin by transferring a phosphatidyl group from a second CDP-diacylglycerol to PG. It requires a divalent metal cation cofactor.

Reactions among these elements:
1. Dihydroxyacetone phosphate + NADH => Glycerol 3-phosphate + NAD; catalyst: Glycerol-3-phosphate dehydrogenase [NAD(+)], cytoplasmic (Gpd1)

Proteins:
Glycerol-3-phosphate dehydrogenase [NAD(+)], cytoplasmic (Gpd1, P13707); Glycerol-3-phosphate dehydrogenase [NAD(+)], cytoplasmic (Gpd1, Q5DTS5); 1-Acyl-sn-glycerol-3-phosphate acyltransferase epsilon (Agpat5, Q9D1E8); 1-acyl-sn-glycerol-3-phosphate acyltransferase epsilon (Agpat5, Q8CGN6); Phosphatidate cytidylyltransferase 2 (Cds2, Q99L43); Phosphatidate cytidylyltransferase 2 (Cds2, Q6NSU1); CDP-diacylglycerol--glycerol-3-phosphate 3-phosphatidyltransferase, mitochondrial (Pgs1, Q8BHF7); CDP-diacylglycerol--glycerol-3-phosphate 3-phosphatidyltransferase, mitochondrial (Pgs1, Q8R4R7); Phosphatidylglycerophosphatase and protein-tyrosine phosphatase 1 (Ptpmt1, Q66GT5); Phosphatidylglycerophosphatase and protein-tyrosine phosphatase 1 (Ptpmt1, Q9D622); Glycerol-3-phosphate acyltransferase; Cardiolipin synthase

Genes in the diagram:
Gpam, Crls1

Metabolites:
Anteisotridecanoyl-CoA; CDP-DG(16:0/16:0); Coenzyme A; Cytidine monophosphate; Cytidine triphosphate; Dihydroxyacetone phosphate; Glycerol 3-phosphate; Hydrogen Ion; NAD; NADH; PG(16:0/16:0); Phosphate; Pyrophosphate; Tridecanoyl-CoA; Water